Organism: Rattus norvegicus
Category: Metabolic
Propagated by homology from PW020172

Summary
A triglyceride (TG, triacylglycerol, TAG, or triacylglyceride) is an ester derived from glycerol and three fatty acids. Triglycerides are the main constituents of body fat in humans and other animals, as well as vegetable fat. They are also present in the blood to enable the bidirectional transference of adipose fat and blood glucose from the liver, and are a major component of human skin oils. (Wikipedia) De novo biosynthesis of triglycerides is also known as the phosphatidic acid pathway, and it is mainly associated with the liver and adipose tissue. All membrane-localized enzymes are coloured dark green in the image. First, dihydroxyacetone phosphate (or glycerone phosphate) from glycolysis is used by the cytosolic enzyme glycerol-3-phosphate dehydrogenase [NAD(+)] to synthesize sn-glycerol 3-phosphate. Second, the mitochondrial outer membrane enzyme glycerol-3-phosphate acyltransferase esterifies an acyl-group to the sn-1 position of sn-glycerol 3-phosphate to form 1-acyl-sn-glycerol 3-phosphate (lysophosphatidic acid or LPA). The next three steps are localized to the endoplasmic reticulum membrane. The enzyme 1-acyl-sn-glycerol-3-phosphate acyltransferase converts LPA into phosphatidic acid (1,2-diacyl-sn-glycerol 3-phosphate) by esterifying an acyl-group to the sn-2 position of the glycerol backbone. Next, magnesium-dependent phosphatidate phosphatase catalyzes the conversion of phosphatidic acid into diacylglycerol. Last, the enzyme diacylglycerol O-acyltransferase synthesizes triacylglycerol from diacylglycerol and a fatty acyl-CoA.

Proteins
Glycerol-3-phosphate dehydrogenase [NAD(+)], cytoplasmic (Gpd1, Q5I0F4)

Metabolites
Adrenoyl-CoA; Coenzyme A; DG(20:0/22:4(7Z,10Z,13Z,16Z)/0:0); Dihydroxyacetone phosphate; Eicosanoyl-CoA; Glycerol 3-phosphate; Hydrogen Ion; LysoPA(20:0/0:0); Myristoleoyl-CoA; NAD; NADH; PA(20:0/22:4(7Z,10Z,13Z,16Z)); Phosphate; TG(20:0/22:4(7Z,10Z,13Z,16Z)/14:1(9Z)); Water

Reactions among these elements
1. Dihydroxyacetone phosphate + NADH => Glycerol 3-phosphate + NAD; catalysed by Glycerol-3-phosphate dehydrogenase [NAD(+)], cytoplasmic
2. Eicosanoyl-CoA + Glycerol 3-phosphate => Coenzyme A + LysoPA(20:0/0:0); catalysed by Glycerol-3-phosphate acyltransferase (Gpat2)
3. LysoPA(20:0/0:0) + Adrenoyl-CoA => Coenzyme A + PA(20:0/22:4(7Z,10Z,13Z,16Z)); catalysed by 1-Acyl-sn-glycerol-3-phosphate acyltransferase
4. PA(20:0/22:4(7Z,10Z,13Z,16Z)) + Water => DG(20:0/22:4(7Z,10Z,13Z,16Z)/0:0) + Phosphate; catalysed by Phosphatidate phosphatase
5. DG(20:0/22:4(7Z,10Z,13Z,16Z)/0:0) + Myristoleoyl-CoA => TG(20:0/22:4(7Z,10Z,13Z,16Z)/14:1(9Z)) + Coenzyme A; catalysed by Diacylglycerol O-acyltransferase

Pathway: De Novo Triacylglycerol Biosynthesis TG(20:0/22:4(7Z,10Z,13Z,16Z)/14:1(9Z)) (PW170867)